1122925.3 (emmamglass/ProbioticsAndWomensHealth): Pentose and glucuronate interconversions
Organism: Paenibacillus sanguinis 2301083 = DSM 16941
22 reactions and 31 genes.
The model file names no subsystems; reactions are grouped by the subsystem or pathway that their identifiers have in BiGG, VMH, KEGG or MetaCyc, so a group may be only a fragment of its pathway.
The model names genes by KEGG entries, such as pbd:PBOR_35505. These are probably homologs, not this organism's own genes.

1. L-Arabinose aldose-ketose-isomerase (rxn15245_c), EC 5.3.1.4
   alpha-L-Arabinose <=> L-Ribulose  (cytosol)
   Genes: pbd:PBOR_35505 or pgm:PGRAT_23795

2. ATP:L-ribulose 5-phosphotransferase (rxn01763_c), EC 2.7.1.16
   ATP + L-Ribulose <=> L-ribulose-5-phosphate + ADP + H+  (cytosol)
   Genes: lpl:lp_3556

3. Ribulose Phosphate 3 Epimerase (rxn33862_c), EC 5.-.-.-, 5.1.3.1, 5.1.3.22
   L-ribulose-5-phosphate <=> L-Xylulose 5-phosphate  (cytosol)
   Genes: psab:PSAB_07720 or kit:CFP65_2627 or plen:EIM92_02520 or src:M271_39285 or plw:D5F53_23515 or pprt:ET464_18325 or dai:Desaci_0195

4. L-ribulose-5-phosphate 4-epimerase (rxn04082_c), EC 5.1.3.4
   L-ribulose-5-phosphate <=> D-Xylulose5-phosphate  (cytosol)
   Genes: ppol:X809_41740

5. Xylulokinase (rxn32122_c), EC 2.7.1.17
   ATP + D-Lyxulose <=> ADP + H+ + D-Xylulose5-phosphate  (cytosol)
   Genes: ppsc:EHS13_29675 or plen:EIM92_02605

6. D-Altronate:NAD+ 3-oxidoreductase (rxn01857_c), EC 1.1.1.58
   D-Altronate + NAD <=> D-Tagaturonate + NADH + H+  (cytosol)
   Genes: plen:EIM92_21405 or sbu:SpiBuddy_3010

7. D-Galacturonate aldose-ketose-isomerase (rxn15293_c), EC 5.3.1.12
   galacturonate <=> D-Tagaturonate  (cytosol)
   Genes: pbv:AR543_22385

8. D-Mannonate:NAD+ 5-oxidoreductase (rxn01775_c), EC 1.1.1.57
   D-Mannonate + NAD <=> D-Fructuronate + NADH + H+  (cytosol)
   Genes: paea:R70723_23190

9. D-glucuronate aldose-ketose-isomerase (rxn15213_c), EC 5.3.1.12
   beta-D-Glucuronic acid <=> D-Fructuronate  (cytosol)
   Genes: pbv:AR543_22385

10. Atp:L-Xylulose 1-Phosphotransferase (rxn01390_c), EC 2.7.1.5
   L-Lyxulose + ATP <=> L-Xylulose 1-phosphate + ADP + H+  (cytosol)
   Genes: paeq:R50912_19390

11. L-Xylulose 1-Phosphate Glycolaldehyde-Lyase (Glycerone-Phosphate-Forming) (rxn01308_c), EC 4.1.2.19
   L-Xylulose 1-phosphate <=> Glycolaldehyde + Glycerone-phosphate  (cytosol)
   Genes: pod:PODO_17300

12. 2-Dehydro-3-Deoxy-D-Pentonate Glycolaldehyde-Lyase (Pyruvate-Forming) (rxn01306_c), EC 4.1.2.28
   2-Dehydro-3-deoxy-D-xylonate <=> Pyruvate + Glycolaldehyde  (cytosol)
   Genes: lrs:PX52LOC_00995

13. ATP:D-ribulose 5-phosphotransferase (rxn15219_c), EC 2.7.1.16
   alpha-D-Ribulose + ATP <=> ADP + H+ + D-Ribulose5-phosphate  (cytosol)
   Genes: lpl:lp_3556

14. D-xylose aldose-ketose-isomerase (rxn38835_c), EC 5.3.1.5
   alpha-D-Xylose <=> D-Lyxulose  (cytosol)
   Genes: plut:EI981_02535

15. 2,3-cis-polyol(DPN) dehydrogenase (C3-5) (rxn37675_c), EC 1.1.1.9
   Xylitol + NAD <=> NADH + H+ + D-Lyxulose  (cytosol)
   Genes: paej:H70737_24520

16. 5-Dehydro-4-deoxy-D-glucuronate ketol-isomerase (rxn03043_c), EC 5.3.1.17
   5-Dehydro-4-deoxy-D-glucuronate <=> 2,5-Diketo-3-deoxy-D-gluconate  (cytosol)
   Genes: plen:EIM92_12040

17. 2-Dehydro-3-deoxy-D-gluconate:NAD+ 5-oxidoreductase (rxn01124_c), EC 1.1.1.125, 1.1.1.127
   2-keto-3-deoxygluconate + NAD <=> 2,5-Diketo-3-deoxy-D-gluconate + NADH + H+  (cytosol)
   Genes: plen:EIM92_12030

18. D-Altronate Hydro-Lyase (2-Dehydro-3-Deoxy-D-Gluconate-Forming) (rxn01122_c), EC 4.2.1.7
   D-Altronate => H2O + 2-keto-3-deoxygluconate  (cytosol)
   Genes: paeh:H70357_25550

19. D-mannonate hydro-lyase (rxn03885_c), EC 4.2.1.8
   D-Mannonate => H2O + 2-keto-3-deoxygluconate  (cytosol)
   Genes: pow:IJ21_13260 or pgm:PGRAT_22635

20. 2,5-dioxopentanoate:NADP+ 5-oxidoreductase (rxn00196_c), EC 1.2.1.26, 1.2.1.3
   2,5-Dioxopentanoate + H2O + NADP <=> NADPH + 2-Oxoglutarate + 2 H+  (cytosol)
   Genes: bxe:Bxe_B1418 or sld:T261_0279

21. D-xylose:NADP+ 1-oxidoreductase (rxn15188_c), EC 1.1.1.179
   beta-D-Xylose + NADP <=> D-Xylonolactone + NADPH + H+  (cytosol)
   Genes: ppol:X809_04420

22. GALU (rxn38117_c), EC 2.7.7.9
   UTP + Glucose-1-phosphate <=> PPi + UDP-glucose  (cytosol)
   Genes: plen:EIM92_06890